Cardiolipin Biosynthesis CL(i-13:0/i-12:0/a-13:0/i-19:0) (SMP0056916, PW057837)

Organism: Homo sapiens
Category: Disease

Description:
Cardiolipin (CL) is an important component of the inner mitochondrial membrane where it constitutes about 20% of the total lipid composition. It is essential for the optimal function of numerous enzymes that are involved in mitochondrial energy metabolism. (Wikipedia) Cardiolipin biosynthesis occurs mainly in the mitochondria, but there also exists an alternative synthesis route for CDP-diacylglycerol that takes place in the endoplasmic reticulum. This second route may supplement this pathway. All membrane-localized enzymes are coloured dark green in the image. First, dihydroxyacetone phosphate (or glycerone phosphate) from glycolysis is used by the cytosolic enzyme glycerol-3-phosphate dehydrogenase [NAD(+)] to synthesize sn-glycerol 3-phosphate. Second, the mitochondrial outer membrane enzyme glycerol-3-phosphate acyltransferase esterifies an acyl-group to the sn-1 position of sn-glycerol 3-phosphate to form 1-acyl-sn-glycerol 3-phosphate (lysophosphatidic acid or LPA). Third, the enzyme 1-acyl-sn-glycerol-3-phosphate acyltransferase converts LPA into phosphatidic acid (PA or 1,2-diacyl-sn-glycerol 3-phosphate) by esterifying an acyl-group to the sn-2 position of the glycerol backbone. PA is then transferred to the inner mitochondrial membrane to continue cardiolipin synthesis. Fourth, magnesium-dependent phosphatidate cytidylyltransferase catalyzes the conversion of PA into CDP-diacylglycerol. Fifth, CDP-diacylglycerol--glycerol-3-phosphate 3-phosphatidyltransferase synthesizes phosphatidylglycerophosphate (PGP). Sixth, phosphatidylglycerophosphatase and protein-tyrosine phosphatase dephosphorylates PGP to form phosphatidylglycerol (PG). Last, cardiolipin synthase catalyzes the synthesis of cardiolipin by transferring a phosphatidyl group from a second CDP-diacylglycerol to PG. It requires a divalent metal cation cofactor. Newly synthesized cardiolipins undergo remodeling, a process carried out by the enzyme tafazzin. A mutated tafazzin gene disrupts this post-synthetic remodeling and causes Barth syndrome (BTHS), an X-linked human disease (PMID: 16973164). BTHS patients seem to lack acyl specificity and consequently, many potential cardiolipin species can exist (PMID: 16226238).

Reactions:
1. NADH + Dihydroxyacetone phosphate + Hydrogen Ion => NAD + Glycerol 3-phosphate; catalyst: Glycerol-3-phosphate dehydrogenase [NAD(+)], cytoplasmic (GPD1)
2. Isotridecanoyl-CoA + Glycerol 3-phosphate => Coenzyme A + LPA(i-13:0/0:0); catalyst: Glycerol-3-phosphate acyltransferase 1, mitochondrial (GPAM)
3. LPA(i-13:0/0:0) + Isododecanoyl-CoA => Coenzyme A + PA(i-13:0/i-12:0); catalyst: 1-acyl-sn-glycerol-3-phosphate acyltransferase epsilon (AGPAT5)
4. Cytidine triphosphate + PA(i-13:0/i-12:0) => CDP-DG(i-13:0/i-12:0) + Pyrophosphate; catalyst: Phosphatidate cytidylyltransferase 2 (CDS2); EC 2.7.7.41
5. CDP-DG(i-13:0/i-12:0) + Glycerol 3-phosphate => Cytidine monophosphate + PGP(i-13:0/i-12:0); catalyst: CDP-diacylglycerol--glycerol-3-phosphate 3-phosphatidyltransferase, mitochondrial (PGS1); EC 2.7.8.5
6. Water + PGP(i-13:0/i-12:0) => PG(i-13:0/i-12:0) + Phosphate; catalyst: Phosphatidylglycerophosphatase and protein-tyrosine phosphatase 1 (PTPMT1)
7. CDP-DG(a-13:0/i-19:0) + PG(i-13:0/i-12:0) => Cytidine monophosphate + CL(i-13:0/i-12:0/a-13:0/i-19:0); catalyst: Cardiolipin synthase (CRLS1)

Linked pathways:
Glycolysis via Dihydroxyacetone phosphate

Proteins:
Phosphatidate cytidylyltransferase 2 (CDS2, O95674); Cardiolipin synthase (CRLS1, Q9UJA2); CDP-diacylglycerol--glycerol-3-phosphate 3-phosphatidyltransferase, mitochondrial (PGS1, Q32NB8); Glycerol-3-phosphate acyltransferase 1, mitochondrial (GPAM, Q9HCL2); Glycerol-3-phosphate dehydrogenase [NAD(+)], cytoplasmic (GPD1, P21695); Phosphatidylglycerophosphatase and protein-tyrosine phosphatase 1 (PTPMT1, Q8WUK0); 1-acyl-sn-glycerol-3-phosphate acyltransferase epsilon (AGPAT5, Q9NUQ2)

Metabolites:
CDP-DG(a-13:0/i-19:0); CDP-DG(i-13:0/i-12:0); CL(i-13:0/i-12:0/a-13:0/i-19:0); Coenzyme A; Cytidine monophosphate; Cytidine triphosphate; Dihydroxyacetone phosphate; Glycerol 3-phosphate; Hydrogen Ion; Isododecanoyl-CoA; Isotridecanoyl-CoA; LPA(i-13:0/0:0); NAD; NADH; PA(i-13:0/i-12:0); PG(i-13:0/i-12:0); PGP(i-13:0/i-12:0); Phosphate; Pyrophosphate; Water

References:
PMID 16678169, PMID 21173190, PMID 22409430, PMID 18238778, PMID 16460752, PMID 24549054, PMID 7772607, PMID 14702039, PMID 17974005